BIOMASS in an organism or community that the file does not name
Subsystem of reduced_model_S40 (LewisLabUCSD/iCHO3K), a genome-scale metabolic model of an organism or community that the file does not name. It holds 6 reactions and 97 genes.

- atp c10h12n5o13p3 + h2o → H+ + phosphate + adp c10h12n5o10p2 in the cytosol. ATP maintenance (EC 3.6.1.15, 3.6.1.3, 3.6.1.5), encoded by Entpd8 or Entpd1 or Entpd3 or Ntpcr.
- 1.372 atp c10h12n5o13p3 + 0.2935 datp c10h12n5o12p3 + 0.2065 dctp c9h12n3o13p3 + 0.2065 dgtp c10h12n5o13p3 + 0.2935 dttp c10h13n2o14p3 + 1.372 h2o → DNA + 1.372 H+ + 1.372 adp c10h12n5o10p2 + 1.372 phosphate + diphosphate in the nucleus. Dna-Directed DNA Polymerase, encoded by Rev3l and Pola2 and Polq and Pold1 and Polb and Pold3 and Pole2 and Poli and Pola1 and Pold2 and Rfc5 and Tent4a and LOC103163165 and Polk and Polm and Poln and Polg and Pole3 and Poll and Polh and Pold4 and Pole and Polg2 and Mybbp1a.
- 29.8303 atp c10h12n5o13p3 [cytosol] + 29.8303 h2o [cytosol] + 0.0954 DNA [nucleus] + 0.025686 glycogen, structure 2 (glycogenin-1,6-{7[1,4-glc], 4[1,4-glc]}) [cytosol] + 4.8676 Biomass Protein [cytosol] + rna (biomass) [cytosol] + 0.195325 Biomass Lipids [cytosol] → 29.8303 H+ [cytosol] + 29.8303 phosphate [cytosol] + 29.8303 adp c10h12n5o10p2 [cytosol]. biomass function of CHO non-producing cell line, no gene assigned.
- 0.0146 1-alkyl 2-acylglycerol 3-phosphocholine [cytosol] + 0.167875 chsterol c [cytosol] + 0.010113 cardiolipin [cytosol] + 0.00685 Diacylglycerol [cytosol] + 0.0011 lysophosphatidylethanolamine [cytosol] + 0.0234 phosphatidate(2-) [cytosol] + 0.01535 1-phosphatidyl-1d-myo-inositol(1-) [cytosol] + 0.321388 phosphatidylcholine [cytosol] + 0.151313 phosphatidylethanolamine [cytosol] + 0.0186 phosphatidylglycerol(1-) [extracellular space] + 0.041225 phosphatidylserine [cytosol] + 0.214088 sphingomyelin betaine [cytosol] + 0.0141 triglyceride [cytosol] → Biomass Lipids [cytosol]. Lipid synthesis, no gene assigned.
- 0.0625 l-argininium(1+) + 0.0511 l-aspartate(1-) + 1.306 atp c10h12n5o13p3 + 0.0511 l-asparagine + 2.306 h2o + 0.0645 l-glutamine + 0.0645 l-glutamate(1-) + 0.0771 l-alanine + 0.0543625 l-proline + 0.01845 l-methionine + 0.0182375 l-histidine + 0.0656 l-serine + 0.088025 glycine + 0.050425 l-threonine + 0.0202 l-cysteine + 0.038 l-isoleucine + 0.083 l-leucine + 0.0716 l-lysinium(1+) + 0.0337 l-phenylalanine + 0.0083 l-tryptophan + 0.0275125 l-tyrosine + 0.0518 l-valine + 2 gtp c10h12n5o14p3 → amp c10h12n5o7p + 3.306 H+ + diphosphate + 2.306 phosphate + 0.306 adp c10h12n5o10p2 + Biomass Protein + 2 gdp c10h12n5o11p2 in the cytosol. Protein synthesis, encoded by (Eif4g1 or Eif4g2 or Eif4g3) and Eif4e and Eif4ebp1 and Eif4ebp2 and Eif4ebp3 and Eif4e2 and Eif4e3 and Eif4e1b and (Eif4a1 or Eif4a3 or Eif4a2) and Eif3f and Eif4h and Eif4b and Eif3a and Eif3b and Eif3e and Eif3i and Eif3h and Eif3g and Eif3m and Eif3k and Eif3l and (Eef1a1 or Eef1a2) and Eef1b2 and Eef1d and Eef1e1 and Eef1g and Eef2.
- 0.104535 atp c10h12n5o13p3 + 0.102935 gtp c10h12n5o14p3 + 0.097355 ctp c9h12n3o14p3 + 0.085376 Uridine 5'-triphosphate → 0.3902 diphosphate + rna (biomass) in the cytosol. RNA synthesis, encoded by LOC100766101 and Polr3b and Polr2b and Polr3e and Polr1a and Papola and Polr2e and Polrmt and Polr2f and Polr2c and LOC100759832 and Polr3g and Papolg and Polr1b and Polr3gl and Polr3f and Polr1e and Polr2d and Polr2k and Polr3a and Polr2h and Tent2 and Polr2g and Polr3d and Polr1c and Polr2l and Polr3c and Polr1d and Papolb and Ripor1 and Polr1h and Tut7 and Tut4 and Tut1 and Polr2a and Pnpt1 and LOC100759490.